1653434.0 (lanl/friendlyNets), a genome-scale metabolic model of Sellimonas intestinalis: subsystems with one or two reactions
The model file names no subsystems; reactions are grouped by the subsystem or pathway that their identifiers have in BiGG, VMH, KEGG or MetaCyc, so a group may be only a fragment of its pathway.

Biosynthesis of siderophore group nonribosomal peptides
- H2O + Isochorismate -> Pyruvate + 2,3-Dihydroxy-2,3-dihydrobenzoate in the cytosol. Isochorismate pyruvate-hydrolase (EC 3.3.2.1), encoded by UOX62411.1.

S-adenosyl-L-methionine cycle I
- S-Ribosylhomocysteine -> Homocysteine + 4-5-dihydroxy-2-3-pentanedione in the cytosol. S-ribosylhomocysteine lyase (EC 4.4.1.21), encoded by UOX61802.1.

(aminomethyl)phosphonate degradation
- H2O + PPi -> 2 Phosphate + H+ in the cytosol. diphosphate phosphohydrolase (EC 3.6.1.1), encoded by UOX61441.1.

Taurine and hypotaurine metabolism
- ATP + Acetate <-> Acetylphosphate + ADP in the cytosol. ATP:acetate phosphotransferase (EC 2.7.2.1, 2.7.2.15), encoded by UOX62018.1.
- Phosphate + Acetyl-CoA <-> CoA + Acetylphosphate in the cytosol. acetyl-CoA:phosphate acetyltransferase (EC 2.3.1.8), encoded by UOX62019.1.

Phenylalanine metabolism
- Acetaldehyde + NAD + CoA <-> NADH + Acetyl-CoA + H+ in the cytosol. acetaldehyde:NAD+ oxidoreductase (CoA-acetylating) (EC 1.2.1.10), encoded by UOX62561.1 or UOX61713.1 or UOX62561.1.
- 2-Oxoglutarate + L-Phenylalanine <-> L-Glutamate + Phenylpyruvate in the cytosol. L-Phenylalanine:2-oxoglutarate aminotransferase (EC 2.6.1.1, 2.6.1.5, 2.6.1.57), encoded by UOX61454.1 or UOX61453.1 or UOX62228.1 or UOX62909.1 or UOX61453.1.

Steroid hormone biosynthesis
- Estrone 3-sulfate + H2O <-> Sulfate + Estrone + H+ in the cytosol. Estrone 3-sulfate sulfohydrolase (EC 3.1.6.1, 3.1.6.2), encoded by UOX63303.1.

Phosphonate and phosphinate metabolism
- Ciliatine + Pyruvate <-> L-Alanine + Phosphonoacetaldehyde in the cytosol. (2-Aminoethyl)phosphonate:pyruvate aminotransferase (EC 2.6.1.37), encoded by UOX62197.1.
- Phosphonoacetaldehyde + H2O -> Phosphate + H+ + Acetaldehyde in the cytosol. 2-Phosphonoacetaldehyde phosphonohydrolase (EC 3.11.1.1), encoded by UOX62196.1.

L-lysine biosynthesis I
- L-Aspartate4-semialdehyde + Pyruvate -> Dihydrodipicolinate + 2 H2O + H+ in the cytosol. L-Aspartate-4-semialdehyde hydro-lyase (adding pyruvate and cyclizing) (EC 4.2.1.52), encoded by UOX61131.1.

Riboflavin metabolism
- Riboflavin + ATP -> FMN + ADP + H+ in the cytosol. ATP:riboflavin 5'-phosphotransferase (EC 2.7.1.26), encoded by UOX62868.1 or UOX62187.1.
- ATP + FMN -> FAD + PPi in the cytosol. ATP:FMN adenylyltransferase (EC 2.7.7.2), encoded by UOX62868.1 or UOX62187.1.

Lipoic acid metabolism
- Lipoate + ATP -> Lipoyl-AMP + PPi in the cytosol. ATP:lipoate adenylyltransferase (EC 2.7.7.63), encoded by UOX63382.1.
- (R)-Lipoic acid + ATP -> PPi + Lipoyl-AMP in the cytosol. ATP:lipoate adenylyltransferase (EC 2.7.7.63), encoded by UOX63382.1.

superoxide radicals degradation
- O2 + H2O2 -> 2 O2- + 2 H+ in the cytosol. Superoxide:superoxide oxidoreductase (EC 1.15.1.1), encoded by UOX63925.1.

rubber biosynthesis
- Farnesyldiphosphate + Isopentenyldiphosphate -> trans,trans,cis-Geranylgeranyl diphosphate + PPi + H+ in the cytosol. Farnesyl diphosphate:Isopentenyl diphosphate farnesyl cistransferase (EC 2.5.1.-), encoded by UOX61767.1.

Butanoate metabolism
- Butanal + NADH + H+ <-> n-Butanol + NAD in the cytosol. rxn02527 (EC 1.1.1.-), encoded by UOX62261.1 or UOX62251.1.
- Acetoacetate + ATP + CoA -> Acetoacetyl-CoA + PPi + AMP + H+ in the cytosol. Acetoacetate:CoA ligase (AMP-forming) (EC 6.2.1.16), encoded by UOX63671.1.

glycerol degradation V
- Glycerone + Phosphoenolpyruvate <-> Pyruvate + Glycerone-phosphate in the cytosol. Phosphoenolpyruvate:glycerone phosphotransferase (EC 2.7.1.121), encoded by UOX63503.1 or UOX62352.1 or UOX61465.1.

Glutathione metabolism
- H2O + Cys-Gly <-> Glycine + L-Cysteine in the cytosol. L-cysteinylglycine dipeptidase (EC 3.4.11.1, 3.4.11.2, 3.4.11.23), encoded by UOX62959.1 or UOX62570.1 or UOX62846.1 or UOX62717.1 or UOX61216.1 or UOX63338.1 or UOX61718.1.

ATP biosynthesis
- ADP [cytosol] + Phosphate [cytosol] + 4 H+ [extracellular space] <-> H2O [cytosol] + ATP [cytosol] + 3 H+ [cytosol]. F(1)-ATPase (EC 3.6.3.14, 7.1.2.2), encoded by (UOX63084.1 and UOX63081.1 and UOX63082.1 and UOX63080.1 and UOX63083.1) or UOX63087.1 or UOX63086.1.

adenosylcobalamin biosynthesis II (aerobic)
- S-Adenosyl-L-methionine + UroporphyrinogenIII <-> Precorrin 1 + S-Adenosyl-homocysteine + H+ in the cytosol. S-adenosyl-L-methionine:uroporphyrinogen-III C-methyltransferase (EC 2.1.1.107), encoded by UOX63574.1.
- S-Adenosyl-L-methionine + Precorrin 1 <-> Precorrin 2 + S-Adenosyl-homocysteine in the cytosol. S-adenosyl-L-methionine:precorrin-1 C-methyltransferase (EC 2.1.1.107), encoded by UOX63574.1.

D-Alanine metabolism
- L-Alanine <-> D-Alanine in the cytosol. alanine racemase (EC 5.1.1.1), encoded by UOX61156.1 or UOX61991.1.
- ATP + 2 D-Alanine -> ADP + Phosphate + H+ + Ala-Ala in the cytosol. D-AlanineD-Alanine ligase (ADP-forming) (EC 6.3.2.4), encoded by UOX63467.1.

ophiobolin F biosynthesis
- Geranylgeranyl diphosphate + Isopentenyldiphosphate -> pendp + PPi + H+ in the cytosol. geranylgeranyl-diphosphate:isopentenyl-diphosphate transtransferase (EC 2.5.1.81), encoded by UOX62082.1.

Selenocompound metabolism
- Selenide + H2O + ATP -> Selenophosphate + Phosphate + AMP + 2 H+ in the cytosol. ATP:selenide, water phosphotransferase (EC 2.7.9.3), encoded by UOX63905.1.

Benzoate degradation
- 4-Carboxymuconolactone + H+ -> 3-oxoadipate-enol-lactone + CO2 in the cytosol. 4-Carboxymuconolactone carboxy-lyase (EC 4.1.1.44), encoded by UOX63328.1.

long-chain fatty acid activation
- ATP + CoA + ocdca -> strcoa + PPi + AMP + H+ in the cytosol. acyl-coenzyme A ligase (EC 6.2.1.3), encoded by UOX63671.1.
- ATP + CoA + Myristic acid -> Myristoyl-CoA + PPi + AMP + H+ in the cytosol. acyl-coenzyme A ligase (EC 6.2.1.3), encoded by UOX63671.1.

L-ascorbate degradation I (bacterial, anaerobic)
- L-Ascorbate [extracellular space] + Phosphoenolpyruvate [cytosol] <-> L-Ascorbate 6-phosphate [cytosol] + Pyruvate [cytosol]. L-ascorbate transport via PEP:Pyr PTS (periplasm), encoded by UOX62525.1.

beta-Alanine metabolism
- beta-Alanine + NADH + 2 H+ <-> 3-Aminopropanal + H2O + NAD in the cytosol. 3-aminopropanal:NAD+ oxidoreductase (EC 1.2.1.-, 1.2.1.19, 1.2.1.3), encoded by UOX61712.1 or UOX62320.1 or UOX61228.1.

Aminobenzoate degradation
- 4-Nitrophenyl phosphate + H2O -> PNP + Phosphate in the cytosol. 4-Nitrophenyl phosphate phosphohydrolase (EC 3.1.3.1, 3.1.3.2, 3.1.3.41), encoded by UOX63516.1.

Lipopolysaccharide biosynthesis
- UDP-N-acetylglucosamine + H+ + HMA -> UDP-3-O-(beta-hydroxymyristoyl)-N-acetylglucosamine + ACP in the cytosol. (R)-3-Hydroxytetradecanoly-[acyl-carrier-protein]:UDP-N-acetyl-glucosamine 3-O-(3-hydroxytetradecanoyl)transferase (EC 2.3.1.129), encoded by UOX62002.1 or UOX63535.1.

9-decynoate biosynthesis
- Decanoate + ATP + ACP -> PPi + AMP + H+ + Decanoyl-ACP in the cytosol. acyl-[acyl-carrier-protein] synthetase  (n-C10:0) (EC 6.2.1.20), encoded by UOX62002.1 or UOX63535.1.

sedoheptulose bisphosphate bypass
- ATP + Sedoheptulose7-phosphate -> ADP + H+ + Sedoheptulose 1,7-bisphosphate in the cytosol. ATP:Sedoheptulose 7-phosphate 1-phosphotransferase (EC 2.7.1.11), encoded by UOX62958.1 or UOX63491.1 or UOX62480.1.

thiamine diphosphate biosynthesis I (E. coli)
- (2R,5Z)-4-methyl-5-[2-(phosphonatooxy)ethylidene]-2,5-dihydro-1,3-thiazole-2-carboxylate + 2 H+ + 4-Amino-2-methyl-5-diphosphomethylpyrimidine -> CO2 + PPi + Thiamine phosphate in the cytosol. thiamin phosphate synthase (EC 2.5.1.3), encoded by UOX62426.1.

L-lysine degradation V
- D-Lysine + H2O + O2 <-> 2-Oxo-6-aminocaproate + NH3 + H2O2 in the cytosol. rxn42530_c0, encoded by UOX61226.1.

pyruvate fermentation to acetate and lactate I
- NAD + CoA + Pyruvate -> NADH + CO2 + Acetyl-CoA in the cytosol. pyruvate:NAD+ 2-oxidoreductase (CoA-acetylating) (EC 1.2.1.-, 1.2.1.M10, 1.2.4.1), encoded by UOX63383.1.

S-methyl-5'-thioadenosine degradation III
- H2O + H+ + 5-Methylthioadenosine -> 5'-Deoxy-5'-methylthioinosine + NH3 in the cytosol. S-methyl-5'-thioadenosine amidohydrolase (EC 3.5.4.31), encoded by UOX62520.1 or UOX62520.1.

methylerythritol phosphate pathway I
- Oxidized-flavodoxins + H2O + 1-Hydroxy-2-methyl-2-butenyl 4-diphosphate <-> Reduced-flavodoxins + 2 H+ + 2-C-methyl-D-erythritol2-4-cyclodiphosphate in the cytosol. rxn43581_c0 (EC 1.17.7.3), encoded by UOX61457.1.

glycogen degradation I
- Phosphate + Maltotetraose -> Glucose-1-phosphate + Amylotriose in the cytosol. maltodextrin phosphorylase (EC 2.4.1.1), encoded by UOX63202.1 or UOX62404.1.

Nitrogen metabolism
- Carbamate + 2 H+ -> CO2 + NH3 in the cytosol. carbamate hydro-lyase (EC 3.5.1.110, 4.2.1.104), no gene assigned.

Lysine degradation
- 2-Oxo-6-aminocaproate -> delta1-Piperideine-2-carboxylate + H2O + H+ in the cytosol. 6-Amino-2-oxohexanoate cyclation, no gene assigned.

Tryptophan metabolism
- 2-Amino-3-carboxymuconate semialdehyde -> H2O + Quinolinate in the cytosol. rxn02989, no gene assigned.

L-lysine degradation VII
- H2O2 + 2-Oxo-6-aminocaproate -> H2O + CO2 + 5-Aminopentanoate in the cytosol. RXN-8243, no gene assigned.

superpathway of chorismate metabolism
- 1-4-Dihydroxy-2-naphthoate + Farnesylfarnesylgeraniol -> CO2 + PPi + 2-Demethylmenaquinol 8 in the cytosol. 1,4-dihydroxy-2-naphthoate octaprenyltransferase (EC 2.5.1.74), no gene assigned.
- S-Adenosyl-L-methionine + 2-Octaprenyl-3-methyl-5-hydroxy-6-methoxy-1,4-benzoquinone -> S-Adenosyl-homocysteine + H+ + Ubiquinol-8 in the cytosol. 5-demethylubiquinone-8 methyltransferase (EC 2.1.1.64), no gene assigned.

poly(ribitol phosphate) wall teichoic acid biosynthesis I (B. subtilis)
- Undecaprenyl diphospho N-acetyl-glucosamine + UDP-N-acetyl-D-mannosamine -> N-Acetyl-beta-D-mannosaminyl-1,4-N-acetyl-D- glucosaminyldiphosphoundecaprenol + UDP in the cytosol. UDP-N-acetyl-D-mannosamine:N-acetyl-beta-D-glucosaminyldiphosphoundecaprenol beta-1,4-N-acetylmannosaminyltransferase (EC 2.4.1.187), no gene assigned.

enterobacterial common antigen biosynthesis
- UDP-N-acetylglucosamine + Undecaprenylphosphate -> UMP + Undecaprenyl diphospho N-acetyl-glucosamine in the cytosol. UDP-N-acetyl-D-glucosamine:undecaprenyl-phosphate N-acetyl-D-glucosamine phosphotransferase (EC 2.7.8.33), no gene assigned.

trehalose biosynthesis I
- UDP + Trehalose 6-phosphate -> UDP-glucose + D-glucose-6-phosphate in the cytosol. UDPglucose:D-glucose-6-phosphate 1-alpha-D-glucosyltransferase (EC 2.4.1.15), no gene assigned.

pyridoxal 5'-phosphate biosynthesis II
- L-Glutamine + ribose-5-phosphate + Glyceraldehyde3-phosphate -> 3 H2O + Phosphate + Pyridoxal phosphate + L-Glutamate + H+ in the cytosol. pyridoxal 5'-phosphate synthase (glutamine hydrolyzing) (EC 4.3.3.6), no gene assigned.

UDP-N-acetylmuramoyl-pentapeptide biosynthesis III (meso-diaminopimelate containing)
- ATP + L-Glutamate + UDP-N-acetylmuramoyl-L-alanine -> UDP-N-acetyl-alpha-D-muramoyl-L-alanyl-L-glutamate + ADP + Phosphate + H+ in the cytosol. rxn47267_c0 (EC 6.3.2.aa), no gene assigned.
- H2O + ATP + UDP-N-acetyl-alpha-D-muramoyl-L-alanyl-L-glutamate -> PPi + AMP + 2 H+ + UDP-N-acetylmuramoyl-L-alanyl-D-glutamate in the cytosol. rxn41387_c0 (EC 5.1.1.e), no gene assigned.

L-histidine degradation V
- Pyruvate + L-Histidine -> L-Alanine in the cytosol. rxn45106_c0 (EC 2.6.1.58), no gene assigned.

mixed acid fermentation
- Phosphate + Oxaloacetate -> Phosphoenolpyruvate + H2CO3 in the cytosol. phosphate:oxaloacetate carboxy-lyase (phosphorylating) (EC 4.1.1.31), no gene assigned.

L-methionine biosynthesis I
- Dehydroalanine -> 2-iminiopropanoate in the cytosol. rxn41492_c0, no gene assigned.
- H2O + 2-iminiopropanoate -> NH3 + Pyruvate in the cytosol. rxn44493_c0, no gene assigned.

L-cysteine degradation II
- L-Cysteine -> H+ + H2S + Dehydroalanine in the cytosol. rxn47875_c0, no gene assigned.

sulfide oxidation III (persulfide dioxygenase)
- S-Sulfanylglutathione + O2 -> (2S)-2-azaniumyl-5-{[(2R)-1-[(carboxylatomethyl)amino]-1-oxo-3-(sulfinatosulfanyl)propan-2-yl]amino}-5-oxopentanoate + H+ in the cytosol. S-sulfanylglutathione:oxygen oxidoreductase, no gene assigned.
- H2O + (2S)-2-azaniumyl-5-{[(2R)-1-[(carboxylatomethyl)amino]-1-oxo-3-(sulfinatosulfanyl)propan-2-yl]amino}-5-oxopentanoate -> GSH + Sulfite in the cytosol. rxn41401_c0, no gene assigned.

sulfur oxidation II (Fe+3-dependent)
- GSH + S -> S-Sulfanylglutathione in the cytosol. R08677 (EC 1.13.11.18), no gene assigned.